Reactions with no subsystem in an organism or community that the file does not name (part 2 of 2)
Subsystem of 2015_03_02_model (marichards/methanococcus), a genome-scale metabolic model of an organism or community that the file does not name. It holds 217 reactions and 122 genes.

- H + NADPH + 10-methyl-trans-dodec-2-enoyl-ACP => NADP + 10-methyl-dodecanoyl-ACP in the cytosol. 10-methyl-trans-dodec-2-enoyl-ACP:NADP+ oxidoreductase (A-specific) (EC 1.3.1.0), no gene assigned.
- H + Malonyl-acyl-carrierprotein- + 10-methyl-dodecanoyl-ACP => CO2 + ACP + 12-methyl-3-oxo-tetra-decanoyl-ACP in the cytosol. 10-methyl-dodecanoyl-ACP:malonyl-[acyl-carrier-protein] C-acyltransferase (decarboxylating) (EC 2.3.1.0), encoded by mmp1211.
- H + NADPH + 12-methyl-3-oxo-tetra-decanoyl-ACP => NADP + 12-methyl-3-hydroxy-tetra-decanoyl-ACP in the cytosol. 12-methyl-3-oxo-tetra-decanoyl-ACP:NADP+ oxidoreductase (EC 1.1.1.0), no gene assigned.
- 12-methyl-3-hydroxy-tetra-decanoyl-ACP => H2O + 12-methyl-trans-tetra-dec-2-enoyl-ACP in the cytosol. 12-methyl-3-hydroxy-tetra-decanoyl-ACP hydro-lyase (EC 4.2.1.0), no gene assigned.
- H + NADPH + 12-methyl-trans-tetra-dec-2-enoyl-ACP => NADP + 12-methyl-tetra-decanoyl-ACP in the cytosol. 12-methyl-trans-tetra-dec-2-enoyl-ACP:NADP+ oxidoreductase (A-specific) (EC 1.3.1.0), no gene assigned.
- H + Malonyl-acyl-carrierprotein- + 12-methyl-tetra-decanoyl-ACP => CO2 + ACP + 14-methyl-3-oxo-hexa-decanoyl-ACP in the cytosol. 12-methyl-tetra-decanoyl-ACP:malonyl-[acyl-carrier-protein] C-acyltransferase (decarboxylating) (EC 2.3.1.0), encoded by mmp1211.
- H + NADPH + 14-methyl-3-oxo-hexa-decanoyl-ACP => NADP + 14-methyl-3-hydroxy-hexa-decanoyl-ACP in the cytosol. 14-methyl-3-oxo-hexa-decanoyl-ACP:NADP+ oxidoreductase (EC 1.1.1.0), no gene assigned.
- 14-methyl-3-hydroxy-hexa-decanoyl-ACP => H2O + 14-methyl-trans-hexa-dec-2-enoyl-ACP in the cytosol. 14-methyl-3-hydroxy-hexa-decanoyl-ACP hydro-lyase (EC 4.2.1.0), no gene assigned.
- H + NADH + 14-methyl-trans-hexa-dec-2-enoyl-ACP => NAD + 14-methyl-hexa-decanoyl-ACP in the cytosol. 14-methyl-trans-hexa-dec-2-enoyl-ACP:NAD+ oxidoreductase (A-specific) (EC 1.3.1.0), no gene assigned.
- CoA + 14-methyl-hexa-decanoyl-ACP => Anteiso C170 CoA C38H64N7O17P3S1 + ACP in the cytosol. 14-methyl-hexa-decanoyl-ACP:[acyl-carrier-protein] transferase (EC 2.3.1.0), no gene assigned.
- Myristoyl-CoA + ACP => CoA + Myristoyl-ACP in the cytosol. tetradecanoyl-ACP:[acyl-carrier-protein] transferase (EC 2.3.1.1), no gene assigned.
- ACP + Isovaleryl-CoA => CoA + isovaleryl-ACP in the cytosol. 3-methylbutanoyl-CoA:[acyl-carrier-protein] transferase (EC 2.3.1.0), no gene assigned.
- H + Malonyl-acyl-carrierprotein- + isovaleryl-ACP => CO2 + ACP + 5-methyl-3-oxo-hexanoyl-ACP in the cytosol. 3-methylbutanoyl-ACP:malonyl-[acyl-carrier-protein] C-acyltransferase (decarboxylating) (EC 2.3.1.0), encoded by mmp1211.
- H + NADPH + 5-methyl-3-oxo-hexanoyl-ACP => NADP + 5-methyl-3-hydroxy-hexanoyl-ACP in the cytosol. 5-methyl-3-oxo-hexanoyl-ACP:NADP+ oxidoreductase (EC 1.1.1.0), no gene assigned.
- 5-methyl-3-hydroxy-hexanoyl-ACP => H2O + 5-methyl-trans-hex-2-enoyl-ACP in the cytosol. 5-methyl-3-hydroxy-hexanoyl-ACP hydro-lyase (EC 4.2.1.0), no gene assigned.
- H + NADPH + 5-methyl-trans-hex-2-enoyl-ACP => NADP + 5-methyl-hexanoyl-ACP in the cytosol. 5-methyl-trans-hex-2-enoyl-ACP:NADP+ oxidoreductase (A-specific) (EC 1.3.1.0), no gene assigned.
- Anteiso C170 CoA C38H64N7O17P3S1 + 1-anteisoheptadecanoyl-sn-glycerol_3-phosphate => CoA + 1_2-dianteisoheptadecanoyl-sn-glycerol_3-phosphate in the cytosol. anteisoheptadecanoyl-1-acylglycerol-3-phosphate O-acyltransferase (EC 2.3.1.51), no gene assigned.
- CTP + 1_2-dianteisoheptadecanoyl-sn-glycerol_3-phosphate <=> PPi + CDP-1_2-dianteisoheptadecanoylglycerol in the cytosol. anteisoheptadecanoyl-phosphatidate cytidylyltransferase (EC 2.7.7.41), encoded by mmp1698.
- CDP-1_2-dianteisoheptadecanoylglycerol + Glycerol-3-phosphate => CMP + Dianteisoheptadecanoylphosphatidylglycerophosphate in the cytosol. anteisoheptadecanoyl-CDPdiacylglycerol:sn-glycerol-3-phosphate 3-phosphatidyltransferase (EC 2.7.8.5), no gene assigned.
- Anteiso C170 CoA C38H64N7O17P3S1 + Glycerol-3-phosphate => CoA + 1-anteisoheptadecanoyl-sn-glycerol_3-phosphate in the cytosol. anteisoheptadecanoyl-glycerol-3-phosphate O-acyltransferase (EC 2.3.1.15), no gene assigned.
- Iso C170 CoA C38H64N7O17P3S1 + 1-isoheptadecanoyl-sn-glycerol_3-phosphate => CoA + 1_2-diisoheptadecanoyl-sn-glycerol_3-phosphate in the cytosol. isoheptadecanoyl-1-acylglycerol-3-phosphate O-acyltransferase (EC 2.3.1.51), no gene assigned.
- CTP + 1_2-diisoheptadecanoyl-sn-glycerol_3-phosphate <=> PPi + CDP-1_2-diisoheptadecanoylglycerol in the cytosol. isoheptadecanoyl-phosphatidate cytidylyltransferase (EC 2.7.7.41), encoded by mmp1698.
- CDP-1_2-diisoheptadecanoylglycerol + Glycerol-3-phosphate => CMP + Diisoheptadecanoylphosphatidylglycerophosphate in the cytosol. isoheptadecanoyl-CDPdiacylglycerol:sn-glycerol-3-phosphate 3-phosphatidyltransferase (EC 2.7.8.5), no gene assigned.
- Iso C170 CoA C38H64N7O17P3S1 + Glycerol-3-phosphate => CoA + 1-isoheptadecanoyl-sn-glycerol_3-phosphate in the cytosol. isoheptadecanoyl-glycerol-3-phosphate O-acyltransferase (EC 2.3.1.15), no gene assigned.
- Acetyl-CoA + H2O + 2-oxoheptanedioic_acid <=> H + CoA + (R)-(homo)3citrate in the cytosol. alpha-ketopimelate:CoA ligase, encoded by mmp0153.
- => Protein_biosynthesis in the cytosol. Protein biosynthesis, encoded by mmp1060 and mmp0326 and mmp0946 and mmp0575 and mmp0397 and mmp1592 and mmp1255 and mmp1011 and mmp1026 and mmp1474 and mmp0697 and mmp1510 and mmp0263 and mmp1614 and mmp0584 and mmp1496 and mmp0414 and mmp1616.
- 24 UDP-N-acetylglucosamine + Anteisoheptadecanoyllipoteichoic_acid_n=24__linked__unsubstituted <=> 24 UDP + Anteisoheptadecanoyllipoteichoic_acid_n=24__linked__N-acetyl-D-glucosamine in the cytosol. anteisoheptadecanoyl-lipoteichoic acid synthesis (n=24), linked, N-acetylglucosamine substituted (EC 2.7.8.-), encoded by mmp1423.
- H + ALCTT => CO2 + ACTN in the cytosol. 2-Acetolactate carboxy-lyase (EC 4.1.1.5), encoded by mmp0613. KEGG R02947.
- => DNA_replication in the cytosol. DNA replication, encoded by (mmp0402 or mmp1397) and mmp1516 and mmp0594 and mmp0956 and mmp1286 and mmp0970.
- CTP + 1_2-ditetradec-7-enoyl-sn-glycerol_3-phosphate <=> PPi + CDP-1_2-ditetradec-7-enoylglycerol in the cytosol. CDP-diacylglycerol synthetase (n-C14:1) (EC 2.7.7.41), encoded by mmp1698.
- CTP + 1_2-dihexadecanoyl-sn-glycerol_3-phosphate <=> PPi + CDP-1_2-dihexadecanoylglycerol in the cytosol. CDP-diacylglycerol synthetase (n-C16:0) (EC 2.7.7.41), encoded by mmp1698.
- CTP + 1_2-dioctadec-11-enoyl-sn-glycerol_3-phosphate <=> PPi + CDP-1_2-dioctadec-11-enoylglycerol in the cytosol. CDP-diacylglycerol synthetase (n-C18:1) (EC 2.7.7.41), encoded by mmp1698.
- 24 UDP-N-acetylglucosamine + Isohexadecanoyllipoteichoic_acid_n=24__linked__unsubstituted <=> 24 UDP + Isohexadecanoyllipoteichoic_acid_n=24__linked__N-acetyl-D-glucosamine in the cytosol. isohexadecanoyl-lipoteichoic acid synthesis (n=24), linked, N-acetylglucosamine substituted (EC 2.7.8.-), encoded by mmp1423.
- 24 UDP-N-acetylglucosamine + Stearoyllipoteichoic_acid_n=24__linked__unsubstituted <=> 24 UDP + Stearoyllipoteichoic_acid_n=24__linked__N-acetyl-D-glucosamine in the cytosol. stearoyl-lipoteichoic acid synthesis (n=24), linked, N-acetylglucosamine substituted (EC 2.7.8.-), encoded by mmp1423.
- H + CoA + ATP + fa6 => PPi + AMP + Iso C160 CoA C37H62N7O17P3S1 in the cytosol. FACOAL160(ISO) (EC 6.2.1.3), encoded by mmp0566.
- Reduced thioredoxin + H2O2 => Oxidized thioredoxin + 2 H2O in the cytosol. hydrogen peroxide reductase (thioredoxin) (EC 1.11.1.-), encoded by mmp1635 or mmp0958.
- CTP + 1_2-diisotetradecanoyl-sn-glycerol_3-phosphate <=> PPi + CDP-1_2-diisotetradecanoylglycerol in the cytosol. isotetradecanoyl-phosphatidate cytidylyltransferase (EC 2.7.7.41), encoded by mmp1698.
- => RNA_transcription in the cytosol. RNA transcription, encoded by mmp1526 and mmp0323.
- H + CoA + ATP + fa11 => PPi + AMP + Iso C170 CoA C38H64N7O17P3S1 in the cytosol. FACOAL170(ISO) (EC 6.2.1.3), encoded by mmp0566.
- S-Adenosyl-L-methionine + Dethiobiotin + S => H + L-Methionine + 5'-Deoxyadenosine + BIOT in the cytosol. Biotin synthase (EC 2.8.1.6), encoded by mmp1238.
- CTP + 1_2-ditetradecanoyl-sn-glycerol_3-phosphate <=> PPi + CDP-1_2-ditetradecanoylglycerol in the cytosol. CDP-diacylglycerol synthetase (n-C14:0) (EC 2.7.7.41), encoded by mmp1698.
- H + CoA + ATP + fa1 => PPi + AMP + Iso C140 CoA C35H58N7O17P3S1 in the cytosol. FACOAL140(ISO) (EC 6.2.1.3), encoded by mmp0566.
- Tetrahydropteroyltri-L-glutamate + S-Adenosyl-L-methionine => H + 5-Methyltetrahydropteroyltri-L-glutamate + S-Adenosyl-homocysteine in the cytosol. Methyltransferase (EC 2.1.1.-), encoded by mmp0401.
- H + CoA + ATP + fa4 => PPi + AMP + Anteiso C150 CoA C36H60N7O17P3S1 in the cytosol. FACOAL150(anteiso) (EC 6.2.1.3), encoded by mmp0566.
- CTP + 1_2-diisopentadecanoyl-sn-glycerol_3-phosphate <=> PPi + CDP-1_2-diisopentadecanoylglycerol in the cytosol. isopentadecanoyl-phosphatidate cytidylyltransferase (EC 2.7.7.41), encoded by mmp1698.
- 24 UDP-N-acetylglucosamine + Palmitoyllipoteichoic_acid_n=24__linked__unsubstituted <=> 24 UDP + Palmitoyllipoteichoic_acid_n=24__linked__N-acetyl-D-glucosamine in the cytosol. palmitoyl-lipoteichoic acid synthesis (n=24), linked, N-acetylglucosamine substituted (EC 2.7.8.-), encoded by mmp1423.
- 24 UDP-N-acetylglucosamine + Isotetradecanoyllipoteichoic_acid_n=24__linked__unsubstituted <=> 24 UDP + Isotetradecanoyllipoteichoic_acid_n=24__linked__N-acetyl-D-glucosamine in the cytosol. isotetradecanoyl-lipoteichoic acid synthesis (n=24), linked, N-acetylglucosamine substituted (EC 2.7.8.-), encoded by mmp1423.
- H + CoA + ATP + fa12 => PPi + AMP + Anteiso C170 CoA C38H64N7O17P3S1 in the cytosol. FACOAL170(anteiso) (EC 6.2.1.3), encoded by mmp0566.
- 24 UDP-N-acetylglucosamine + Isoheptadecanoyllipoteichoic_acid_n=24__linked__unsubstituted <=> 24 UDP + Isoheptadecanoyllipoteichoic_acid_n=24__linked__N-acetyl-D-glucosamine in the cytosol. isoheptadecanoyl-lipoteichoic acid synthesis (n=24), linked, N-acetylglucosamine substituted (EC 2.7.8.-), encoded by mmp1423.
- ATP + NH3 + Undecaprenyl-diphospho-N-acetylmuramoyl-N-acetylglucosamine-L-alanyl-D-glutamyl-L-lysyl-D-alanyl-D-alanine => H + Phosphate + ADP + Undecaprenyl-diphospho-N-acetylmuramoyl-N-acetylglucosamine-L-alanyl-D-glutaminyl-L-lysyl-D-alanyl-D-alanine in the cytosol. Undecaprenyl-diphospho-N-acetylmuramoyl-(N-acetylglucosamine)- (EC 6.3.1.2), encoded by mmp1206.
- H + Phosphate + Glycogen <=> Glucose-1-phosphate + glycogenn-1 in the cytosol. cpd00155 phosphorylase (EC 2.4.1.1), encoded by mmp1220.
- H2O + gly-pro-L => H + Glycine + L-Proline in the cytosol. aminopeptidase, encoded by mmp1204 or mmp1444.
- H2O + Ala-Leu => L-Alanine + L-Leucine in the cytosol. aminopeptidase (EC 3.4.13.18), encoded by mmp1204 or mmp1444.
- CTP + 1_2-didodecanoyl-sn-glycerol_3-phosphate <=> PPi + CDP-1_2-didodecanoylglycerol in the cytosol. CDP-diacylglycerol synthetase (n-C12:0) (EC 2.7.7.41), encoded by mmp1698.
- H + CoA + ATP + octadecenoate => PPi + AMP + Octadecenoyl-CoA in the cytosol. fatty-acid--CoA ligase (octadecenoate) (EC 6.2.1.3), encoded by mmp0566.
- 8 CoA + 8 H2O + 8 NAD + 7 O2 + Octadecenoyl-CoA => 8 H + 9 Acetyl-CoA + 8 NADH + 7 H2O2 in the cytosol. Fatty acid oxidation (double bond on odd num. carbon), peroxisomal, no gene assigned.
- 24 UDP-N-acetylglucosamine + Anteisopentadecanoyllipoteichoic_acid_n=24__linked__unsubstituted <=> 24 UDP + Anteisopentadecanoyllipoteichoic_acid_n=24__linked__N-acetyl-D-glucosamine in the cytosol. anteisopentadecanoyl-lipoteichoic acid synthesis (n=24), linked, N-acetylglucosamine substituted (EC 2.7.8.-), encoded by mmp1423.
- CTP + 1_2-dianteisopentadecanoyl-sn-glycerol_3-phosphate <=> CDP-1_2-dianteisopentadecanoylglycerol + PPi in the cytosol. anteisopentadecanoyl-phosphatidate cytidylyltransferase (EC 2.7.7.41), encoded by mmp1698.
- CTP + 1_2-dihexadec-9-enoyl-sn-glycerol_3-phosphate <=> PPi + CDP-1_2-dihexadec-9-enoylglycerol in the cytosol. CDP-diacylglycerol synthetase (n-C16:1) (EC 2.7.7.41), encoded by mmp1698.
- H + CoA + ATP + hexadecenoate => PPi + AMP + Hexadecenoyl-CoA in the cytosol. fatty-acid--CoA ligase (hexadecenoate), peroxisomal (EC 6.2.1.3), encoded by mmp0566.
- 24 UDP-N-acetylglucosamine + Isopentadecanoyllipoteichoic_acid_n=24__linked__unsubstituted <=> 24 UDP + Isopentadecanoyllipoteichoic_acid_n=24__linked__N-acetyl-D-glucosamine in the cytosol. isopentadecanoyl-lipoteichoic acid synthesis (n=24), linked, N-acetylglucosamine substituted (EC 2.7.8.-), encoded by mmp1423.
- H2O + 5-Hydroxyisourate => CO2 + R-Allantoin in the cytosol. rxn04132, no gene assigned. KEGG R06063.
- H2O + 5-Hydroxyisourate => CO2 + Allantoin in the cytosol. rxn04133, no gene assigned. KEGG R06064.
- H + AMP + Triphosphate => ADP + PPi in the cytosol. adenylate kinase (Inorganic triphosphate) (EC 2.7.4.3), no gene assigned.
- O2 + Taurine + FMNH2 => Sulfite + H2O + Aminoacetaldehyde + FMN in the cytosol. FMN-dependent monooxygenase (taurine) (EC 1.14.14.5), encoded by mmp0058.
- H2O + NAD + Aminoacetaldehyde => 2 H + NADH + Glycine in the cytosol. aldehyde dehydrogenase (aminoacetaldehyde, NAD), encoded by mmp1487.
- FMN + (2R,3S,4R,5R)-2,3,4,5,6-pentahydroxyhexanal => Riboflavin + Glucose-1-phosphate in the cytosol. D-Glucose-1-phosphate:riboflavin 5'-phosphotransferase (EC 2.7.1.42), no gene assigned. KEGG R00550.
- ATP + heptosyl-heptosyl-kdo2-lipidA => ADP + phospho-heptosyl-heptosyl-kdo2-lipidA in the cytosol. LPS heptose kinase I (LPS core synthesis) (EC 2.7.-.-), no gene assigned.
- ADP-L-glycero-D-manno-heptose + phospho-heptosyl-heptosyl-kdo2-lipidA => ADP + heptosyl-phospho-heptosyl-heptosyl-kdo2-lipidA in the cytosol. heptosyltransferase III (LPS core synthesis) (EC 2.4.1.-), no gene assigned.
- ATP + heptosyl-phospho-heptosyl-heptosyl-kdo2-lipidA => ADP + phospho-heptosyl-phospho-heptosyl-heptosyl-kdo2-lipidA in the cytosol. LPS heptose kinase II (LPS core synthesis), no gene assigned.
- CMP-KDO + phospho-heptosyl-phospho-heptosyl-heptosyl-kdo2-lipidA => CMP + kdo-phospho-heptosyl-phospho-heptosyl-heptosyl-kdo2-lipidA in the cytosol. 3-deoxy-D-manno-octulosonic acid transferase III (LPS core biosynthesis), no gene assigned.
- dTDP-rhamnose + kdo-phospho-heptosyl-phospho-heptosyl-heptosyl-kdo2-lipidA => dTDP + inner_core_oligosaccharide_lipid_A in the cytosol. rhamnosyltransferase I (LPS core biosynthesis), no gene assigned.
- UDP-glucose + inner_core_oligosaccharide_lipid_A => UDP + glucosyl-inner_core_oligosaccharide_lipid_A in the cytosol. glucosyltransferase I (LPS core synthesis) (EC 2.4.1.-), encoded by mmp1293.
- UDP-glucose + glucosyl-inner_core_oligosaccharide_lipid_A => UDP + galactosyl-glucosyl-inner_core_oligosaccharide_lipid_A in the cytosol. galactosyltransferase I (LPS core synthesis) (EC 2.4.1.-), no gene assigned.
- UDP-glucose + galactosyl-glucosyl-inner_core_oligosaccharide_lipid_A => UDP + glucosyl-galactosyl-glucosyl-inner_core_oligosaccharide_lipid_A in the cytosol. glucosyltransferase II (LPS core synthesis) (EC 2.4.1.-), no gene assigned.
- UDP-glucose + glucosyl-galactosyl-glucosyl-inner_core_oligosaccharide_lipid_A => UDP + glucosyl-glucosyl-galactosyl-glucosyl-inner_core_oligosaccharide_lipid_A in the cytosol. glucosyltransferase III (LPS core synthesis) (EC 2.4.1.-), no gene assigned.
- dATP + GMP => dADP + GDP in the cytosol. guanylate kinase (GMP:dATP) (EC 2.7.4.8), no gene assigned.
- O2 + 2-Octaprenyl-6-methoxyphenol => H2O + 2-Octaprenyl-6-methoxy-1_4-benzoquinone in the cytosol. 2-octaprenyl-6-methoxyphenol hydroxylase, no gene assigned.
- H2O + Adenosine_3-5-bisphosphate => H + Phosphate + AMP in the cytosol. Adenosine 3',5'-bisphosphate 3'(2')-phosphohydrolase (EC 3.1.3.7), no gene assigned. KEGG R00188.
- CO2 + NADH + PPi + 2 Demethylmenaquinone 7 => NAD + all-trans-Heptaprenyl_diphosphate + 1-4-Dihydroxy-2-naphthoate in the cytosol. DHNAOT7, no gene assigned.
- CoA + 1-4-Dihydroxy-2-naphthoate => Succinylbenzoyl-CoA in the cytosol. O-Succinylbenzoyl-CoA 1,4-dihydroxy-2-naphthoate-lyase (EC 4.1.3.36), no gene assigned. KEGG R04150.
- Isopentenyldiphosphate + all-trans-Heptaprenyl_diphosphate => PPi + Farnesylfarnesylgeraniol in the cytosol. rxn12008 (EC 2.5.1.-), encoded by mmp0045. KEGG R05611.
- Isopentenyldiphosphate + all-trans-Hexaprenyl_diphosphate <=> PPi + all-trans-Heptaprenyl_diphosphate in the cytosol. trans-hexaprenyltranstransferase (EC 2.5.1.30), encoded by mmp0045. KEGG R05612.
- O2 + 2 2-Octaprenylphenol => 2 2-Octaprenyl-6-hydroxyphenol in the cytosol. 2-octaprenylphenol hydroxylase, no gene assigned.
- 3 H2O + 2 NAD + 2_3-diketo5-methylthio-1-phosphopentane => 5 H + Phosphate + Formate + 2 NADH + 4-methylthio_2-oxobutyrate in the cytosol. 2,3-diketo-5-methylthio-1-phosphopentane degradation reaction, no gene assigned.
- H + Formate + Coenzyme_F420 <=> CO2 + Reduced_coenzyme_F420 in the cytosol. Formate dehydrogenase, encoded by (mmp0138 and mmp0139) or (mmp1297 and mmp1298).
- Isopentenyldiphosphate + All trans Pentaprenyl diphosphate C25H41O7P2 => PPi + all-trans-Hexaprenyl_diphosphate in the cytosol. PPTT (EC 2.5.1.33), encoded by mmp0045. KEGG R05613.
- Reduced thioredoxin + APS => Oxidized thioredoxin + Sulfite + AMP in the cytosol. APSPTi (EC 1.8.4.10), encoded by mmp1681. KEGG R07176.
- ADP + D-fructose-6-phosphate <=> D-fructose-1_6-bisphosphate + AMP in the cytosol. ADP:D-fructose-6-phosphate 1-phosphotransferase (EC 2.7.1.146), encoded by mmp1296. KEGG R05805.
- NAD + D-fructose-1_6-bisphosphate <=> 3 H + NADH + 4-ketofructose_1,6-bisphosphate in the cytosol. fructose-bisphoshate oxidase, no gene assigned.
- 4-ketofructose_1,6-bisphosphate <=> Phosphate + 4,5-diketo-6-deoxyfructose_1-phosphate in the cytosol. 4-ketofructose_1,6-biphosphate synthase, no gene assigned.
- H + NADH + 4,5-diketo-6-deoxyfructose_1-phosphate <=> NAD + 6-deoxy-5-ketofructose-1-phosphate in the cytosol. 6-deoxy-5-ketofructose 1-phosphate synthase, no gene assigned.
- L-Aspartate4-semialdehyde + 6-deoxy-5-ketofructose-1-phosphate => 2-amino-2,3,7-trideoxy-D-lyxo-hept-6-ulosonate + Hydroxypyruvaldehyde_phosphate in the cytosol. ADTH synthase, encoded by mmp0686.
- H + H2O + NAD + 2-amino-2,3,7-trideoxy-D-lyxo-hept-6-ulosonate <=> NADH + NH3 + 3-Dehydroquinate in the cytosol. ADTH oxidoreductase, encoded by mmp0006.
- NH3 + 3-Dehydroquinate <=> H + H2O + 4-Amino-3-Dehydroquinate in the cytosol. 3-dehydroquinate aminotransferase, no gene assigned.
- 4-Amino-3-Dehydroquinate <=> H2O + 4-Amino-3-Dehydroshikimate in the cytosol. 4-aminodehydroshikimate synthase, no gene assigned.
- H + NADH + 4-Amino-3-Dehydroshikimate <=> NAD + 4-Aminoshikimate in the cytosol. 4-aminoshikimate dehydrogenase, no gene assigned.
- 4-Aminoshikimate <=> H2O + 4-amino-3-hydroxycyclohexa-1,5-diene-1-carboxylate in the cytosol. 4-aminoshikimate dehydratase, no gene assigned.
- 4-amino-3-hydroxycyclohexa-1,5-diene-1-carboxylate <=> H2O + ABEE in the cytosol. 4-aminobenzoic acid synthase, no gene assigned.
- PRPP + ABEE <=> CO2 + PPi + 4-(B-D-ribofuranosyl)aminobenzene_5-phosphate in the cytosol. beta-ribofuranosylaminobenzene 5'-phosphate synthase, encoded by mmp0279.
- 2-Amino-4-hydroxy-6-hydroxymethyl-7-8-dihydropteridinediphosphate + 4-(B-D-ribofuranosyl)aminobenzene_5-phosphate <=> PPi + 7,8-dihydropterin-6-ylmethyl-4-(B-D-ribofuranosyl)_aminobenzene_5-phosphate in the cytosol. 7,8 dihydropteroate synthase (methanopterin), no gene assigned.
- H + NADH + 2-(sulfomethyl)thiazolidine-4-carboxylate <=> NAD + sulfoethylcysteine in the cytosol. sulfoethylcysteine synthase, no gene assigned.
- 3 H2O + NAD + H2S => 2 H + Sulfite + NADH + 2 H2 in the cytosol. Dsr-LP, no gene assigned.
- NAD + (-)threo-iso(homo)2citrate <=> CO2 + NADH + 2-oxoheptanedioic_acid in the cytosol. threo-iso(homo)2citrate dehydrogenase, encoded by mmp0880.
- NAD + (-)threo-iso(homo)3citrate <=> CO2 + NADH + 2-Oxosuberate in the cytosol. threo-iso(homo)3citrate dehydrogenase, encoded by mmp0880.
- H2O + GTP => H + Formate + PPi + 7,8-dihydronepterin_2_3-cyclicphosphate in the cytosol. MptA, encoded by mmp0034.
- H2O + 7,8-dihydronepterin_2_3-cyclicphosphate => Dihydroneopterin_phosphate in the cytosol. 7,8-dihydronepterin 2' :3'-cyclicphosphate hydrolase, encoded by mmp0230.